One subsystem of 1408268.58 (emmamglass/PATHGENN), a genome-scale metabolic model of Corynebacterium ulcerans FRC58: 12 reactions and 13 genes.
The model file names no subsystems; reactions are grouped by the subsystem or pathway that their identifiers have in BiGG, VMH, KEGG or MetaCyc, so a group may be only a fragment of its pathway.
Gene identifiers with a prefix, such as cul:CULC22_02223, appear to be sequence matches in KEGG and can belong to other species.

1. Glycerophosphodiester phosphodiesterase (Glycerophosphoethanolamine), EC 3.1.4.2, 3.1.4.46
   Glycerophosphoethanolamine + H2O -> Aminoethanol + H+ + Glycerol-3-phosphate  (cytosol)
   Genes: cul:CULC22_02223 or cuc:CULC809_02047

2. CDPdiacylglycerol:sn-glycerol-3-phosphate 3-phosphatidyltransferase, EC 2.7.8.5
   Glycerol-3-phosphate + CDP-diacylglycerol <-> Phosphatidylglycerophosphate + CMP + H+  (cytosol)
   Genes: cul:CULC22_01368 or cuq:Cul210931_1247

3. RXN-6841, EC 1.1.5.3, 1.1.99.5
   FAD + Glycerol-3-phosphate <-> Glycerone-phosphate + FADH2  (cytosol)
   Genes: cun:Cul210932_2075

4. 1.1.1.8-RXN, EC 1.1.1.94
   NAD + Glycerol-3-phosphate <-> NADH + H+ + Glycerone-phosphate  (cytosol)
   Genes: cuc:CULC809_00968

5. Glycerol-3-Phosphate Dehydrogenase (Nad(P)+)-(Nadp), EC 1.1.1.94
   NADP + Glycerol-3-phosphate <-> NADPH + H+ + Glycerone-phosphate  (cytosol)
   Genes: cuc:CULC809_00968

6. CTP:sn-glycerol-3-phosphate cytidylyltransferase, EC 2.7.7.39
   CTP + Glycerol-3-phosphate <-> CDPglycerol + PPi  (cytosol)

7. Phosphatidylethanolamine phosphatidohydrolase, EC 3.1.4.4
   H2O + Phosphatidylethanolamine <-> H+ + Aminoethanol + 1,2-diacyl-sn-glycerol 3-phosphate  (cytosol)
   Genes: aza:AZKH_2641

8. CTP:phosphatidate cytidyltransferase, EC 2.7.7.41
   CTP + 1,2-diacyl-sn-glycerol 3-phosphate <-> CDP-diacylglycerol + PPi  (cytosol)
   Genes: spib:G8759_14440 or cul:CULC22_01416

9. Phosphatidylcholine phosphatidohydrolase, EC 3.1.4.4
   Lecithin + H2O <-> H+ + Choline + 1,2-diacyl-sn-glycerol 3-phosphate  (cytosol)
   Genes: aza:AZKH_2641

10. Sn-Glycero-3-Phosphocholine Glycerophosphohydrolase, EC 3.1.4.2, 3.1.4.46
   Glycerophosphocholine + H2O -> Choline + H+ + Glycerol-3-phosphate  (cytosol)
   Genes: cul:CULC22_02223 or cuc:CULC809_02047

11. Phsophatidyl-L-serine carboxy-lyase, EC 4.1.1.65
   ps_BS + H+ <-> Phosphatidylethanolamine + CO2  (cytosol)
   Genes: lst:LSS_02669 or laj:A0128_11655

12. cardiolipin synthase, EC 2.7.8.-
   2 Phosphatidylglycerol <-> Cardiolipin + Glycerol  (cytosol)
   Genes: xph:XppCFBP6546_13635 or cue:CULC0102_2048

Subsystem: Glycerophospholipid metabolism